One subsystem of Path2Models BMID000000141868, a genome-scale metabolic model of Microlunatus phosphovorus (strain ATCC 700054 / DSM 10555 / JCM 9379 / NBRC 101784 / NCIMB 13414 / VKM Ac-1990 / NM-1): 1 reaction and 1 gene.
The model assigns no subsystems; reactions are grouped by the KEGG pathway of their KEGG reaction, so a group may be only a fragment of its pathway. Arrows are two-way because the pipeline did not curate directions.

reaction | equation | compartment | EC | gene rule | PMID
R04257 | piceatannol ⇌ trans-resveratrol | intracellular | 1.14.-.- | MLP_20970 | -

Subsystem: Stilbenoid, diarylheptanoid and gingerol biosynthesis